# Biosynthesis of cofactors - Riemerella anatipestifer ATCC 11845 = DSM 15868
KEGG pathway ran01240
Organism: Riemerella anatipestifer ATCC 11845 = DSM 15868 (Prokaryotes > Bacteria > Bacteroidota > Riemerella)
The steps and any description are KEGG's general ones. This genome's genes are matched to them by orthology.
Class: Pathway map

[Tetrahydrofolate biosynthesis, GTP => THF (module M00126, complete in this genome)]
1. GTP => Formamidopyrimidine nucleoside triphosphate. GTP + H2O <=> Formamidopyrimidine nucleoside triphosphate (R00428, EC 3.5.4.16). Catalysed by GTP cyclohydrolase IA: Riean_1435.
2. Formamidopyrimidine nucleoside triphosphate => 2,5-Diaminopyrimidine nucleoside triphosphate. Formamidopyrimidine nucleoside triphosphate + H2O <=> 2,5-Diaminopyrimidine nucleoside triphosphate + Formate (R05046, EC 3.5.4.16). Catalysed by GTP cyclohydrolase IA: Riean_1435.
3. 2,5-Diaminopyrimidine nucleoside triphosphate <=> 2,5-Diamino-6-(5'-triphosphoryl-3',4'-trihydroxy-2'-oxopentyl)-amino-4-oxopyrimidine (R05048, EC 3.5.4.16). Catalysed by GTP cyclohydrolase IA: Riean_1435.
4. 2,5-Diamino-6-(5'-triphosphoryl-3',4'-trihydroxy-2'-oxopentyl)-amino-4-oxopyrimidine => 7,8-Dihydroneopterin 3'-triphosphate. 7,8-Dihydroneopterin 3'-triphosphate + H2O <=> 2,5-Diamino-6-(5'-triphosphoryl-3',4'-trihydroxy-2'-oxopentyl)-amino-4-oxopyrimidine (R04639, EC 3.5.4.16). Catalysed by GTP cyclohydrolase IA: Riean_1435.
5. 7,8-Dihydroneopterin 3'-triphosphate => Dihydroneopterin phosphate. Reaction R04638. No gene is listed for this step.
6. Dihydroneopterin phosphate => 7,8-Dihydroneopterin. Reaction R04621. No gene is listed for this step.
  Alternative to steps 5-6: 7,8-Dihydroneopterin 3'-triphosphate => 7,8-Dihydroneopterin. 7,8-Dihydroneopterin 3'-triphosphate + 3 H2O <=> 7,8-Dihydroneopterin + 3 Orthophosphate (R04620, EC 3.1.3.1). Catalysed by alkaline phosphatase: Riean_0546, Riean_1733; alkaline phosphatase D: Riean_1014.
7. 7,8-Dihydroneopterin => 6-(Hydroxymethyl)-7,8-dihydropterin. 7,8-Dihydroneopterin <=> Glycolaldehyde + 6-(Hydroxymethyl)-7,8-dihydropterin (R03504, EC 4.1.2.25). Catalysed by 7,8-dihydroneopterin aldolase/epimerase/oxygenase: Riean_1530.
8. 6-(Hydroxymethyl)-7,8-dihydropterin => 6-Hydroxymethyl-7,8-dihydropterin diphosphate. ATP + 6-(Hydroxymethyl)-7,8-dihydropterin <=> AMP + 6-Hydroxymethyl-7,8-dihydropterin diphosphate (R03503, EC 2.7.6.3). Catalysed by 2-amino-4-hydroxy-6-hydroxymethyldihydropteridine diphosphokinase: Riean_0577.
9. From the product of step 7: 6-(Hydroxymethyl)-7,8-dihydropterin => Dihydropteroate. 6-(Hydroxymethyl)-7,8-dihydropterin + 4-Aminobenzoate <=> Dihydropteroate + H2O (R03066, EC 2.5.1.15). Catalysed by dihydropteroate synthase: Riean_0524.
10. From the product of step 8: 6-Hydroxymethyl-7,8-dihydropterin diphosphate => Dihydropteroate. 6-Hydroxymethyl-7,8-dihydropterin diphosphate + 4-Aminobenzoate <=> Diphosphate + Dihydropteroate (R03067, EC 2.5.1.15). Catalysed by dihydropteroate synthase: Riean_0524.
11. Dihydropteroate => Dihydrofolate. ATP + Dihydropteroate + L-Glutamate <=> ADP + Orthophosphate + Dihydrofolate (R02237, EC 6.3.2.12, 6.3.2.17). Catalysed by dihydrofolate synthase / folylpolyglutamate synthase: Riean_1298.
12. Dihydrofolate <=> Tetrahydrofolate. Tetrahydrofolate + NAD+ <=> Dihydrofolate + NADH + H+ (R00936, EC 1.5.1.3). Catalysed by dihydrofolate reductase: Riean_0733. Alternatively: Tetrahydrofolate + NADP+ <=> Dihydrofolate + NADPH + H+ (R00939, EC 1.5.1.3). Catalysed by dihydrofolate reductase: Riean_0733.

[Pyrimidine ribonucleotide biosynthesis, UMP => UDP/UTP,CDP/CTP (module M00052, complete in this genome)]
1. UMP <=> UDP. ATP + UMP <=> ADP + UDP (R00158, EC 2.7.4.22). Catalysed by uridylate kinase: Riean_1992.
2. UDP <=> UTP. ATP + UDP <=> ADP + UTP (R00156, EC 2.7.4.6). Catalysed by nucleoside-diphosphate kinase: Riean_1707.
3. UTP => CTP. ATP + UTP + Ammonia <=> ADP + Orthophosphate + CTP (R00571, EC 6.3.4.2). Catalysed by CTP synthase: Riean_0780. Alternatively: ATP + UTP + L-Glutamine + H2O <=> ADP + Orthophosphate + CTP + L-Glutamate (R00573, EC 6.3.4.2). Catalysed by CTP synthase: Riean_0780.
4. CTP <=> CDP. ATP + CDP <=> ADP + CTP (R00570, EC 2.7.4.6). Catalysed by nucleoside-diphosphate kinase: Riean_1707.

[Coenzyme A biosynthesis, pantothenate => CoA (module M00120, complete in this genome)]
1. Pantothenate => D-4'-Phosphopantothenate. ATP + Pantothenate <=> ADP + D-4'-Phosphopantothenate (R03018, EC 2.7.1.33). Catalysed by type III pantothenate kinase: Riean_1142.
2. D-4'-Phosphopantothenate => (R)-4'-Phosphopantothenoyl-L-cysteine. CTP + D-4'-Phosphopantothenate + L-Cysteine <=> CMP + Diphosphate + (R)-4'-Phosphopantothenoyl-L-cysteine (R04231, EC 6.3.2.5). Catalysed by phosphopantothenoylcysteine decarboxylase / phosphopantothenate---cysteine ligase: Riean_1338.
3. (R)-4'-Phosphopantothenoyl-L-cysteine => Pantetheine 4'-phosphate. (R)-4'-Phosphopantothenoyl-L-cysteine <=> Pantetheine 4'-phosphate + CO2 (R03269, EC 4.1.1.36). Catalysed by phosphopantothenoylcysteine decarboxylase / phosphopantothenate---cysteine ligase: Riean_1338.
4. Pantetheine 4'-phosphate => Dephospho-CoA. ATP + Pantetheine 4'-phosphate <=> Diphosphate + Dephospho-CoA (R03035, EC 2.7.7.3). Catalysed by pantetheine-phosphate adenylyltransferase: Riean_1580.
5. Dephospho-CoA => CoA. ATP + Dephospho-CoA <=> ADP + CoA (R00130, EC 2.7.1.24). Catalysed by dephospho-CoA kinase: Riean_1415.

[Biotin biosynthesis, pimeloyl-ACP/CoA => biotin (module M00123, complete in this genome)]
1. Pimeloyl-[acyl-carrier protein] => 8-Amino-7-oxononanoate. Pimeloyl-[acyl-carrier protein] + L-Alanine <=> 8-Amino-7-oxononanoate + Acyl-carrier protein + CO2 (R10124, EC 2.3.1.47). Catalysed by 8-amino-7-oxononanoate synthase: Riean_1784.
2. New starting compound: Pimeloyl-CoA => 8-Amino-7-oxononanoate. Pimeloyl-CoA + L-Alanine <=> 8-Amino-7-oxononanoate + CoA + CO2 (R03210, EC 2.3.1.47). Catalysed by 8-amino-7-oxononanoate synthase: Riean_1784.
3. 8-Amino-7-oxononanoate => 7,8-Diaminononanoate. S-Adenosyl-L-methionine + 8-Amino-7-oxononanoate <=> S-Adenosyl-4-methylthio-2-oxobutanoate + 7,8-Diaminononanoate (R03231, EC 2.6.1.62). Catalysed by adenosylmethionine---8-amino-7-oxononanoate aminotransferase: Riean_1786.
4. 7,8-Diaminononanoate => Dethiobiotin. ATP + 7,8-Diaminononanoate + CO2 <=> ADP + Orthophosphate + Dethiobiotin (R03182, EC 6.3.3.3). Catalysed by dethiobiotin synthetase: Riean_1785.
5. Dethiobiotin => Biotin. Dethiobiotin + Sulfur donor + 2 S-Adenosyl-L-methionine + 2 e- + 2 H+ <=> Biotin + 2 L-Methionine + 2 5'-Deoxyadenosine (R01078, EC 2.8.1.6). Catalysed by biotin synthase: Riean_1321.

[Adenine ribonucleotide biosynthesis, IMP => ADP,ATP (module M00049, complete in this genome)]
1. IMP => N6-(1,2-Dicarboxyethyl)-AMP. GTP + IMP + L-Aspartate <=> GDP + Orthophosphate + N6-(1,2-Dicarboxyethyl)-AMP (R01135, EC 6.3.4.4). Catalysed by adenylosuccinate synthase: Riean_0255.
2. N6-(1,2-Dicarboxyethyl)-AMP => AMP. N6-(1,2-Dicarboxyethyl)-AMP <=> Fumarate + AMP (R01083, EC 4.3.2.2). Catalysed by adenylosuccinate lyase: Riean_0391.
3. AMP => ADP. ATP + AMP <=> 2 ADP (R00127, EC 2.7.4.3). Catalysed by adenylate kinase: Riean_0077.
4. ADP => ATP. ATP + NDP <=> ADP + Nucleoside triphosphate (R00331, EC 2.7.4.6). Catalysed by nucleoside-diphosphate kinase: Riean_1707.

[C1-unit interconversion, prokaryotes (module M00140, complete in this genome)]
1. Tetrahydrofolate => 5,10-Methylenetetrahydrofolate. 5,10-Methylenetetrahydrofolate + Glycine + H2O <=> Tetrahydrofolate + L-Serine (R00945, EC 2.1.2.1). Catalysed by glycine hydroxymethyltransferase: Riean_0763.
2. 5,10-Methylenetetrahydrofolate <=> 5,10-Methenyltetrahydrofolate. 5,10-Methylenetetrahydrofolate + NADP+ <=> 5,10-Methenyltetrahydrofolate + NADPH (R01220, EC 1.5.1.5). Catalysed by methylenetetrahydrofolate dehydrogenase (NADP+) / methenyltetrahydrofolate cyclohydrolase: 5 (Riean_0765).
3. 5,10-Methenyltetrahydrofolate <=> 10-Formyltetrahydrofolate. 5,10-Methenyltetrahydrofolate + H2O <=> 10-Formyltetrahydrofolate + H+ (R01655, EC 3.5.4.9). Catalysed by methylenetetrahydrofolate dehydrogenase (NADP+) / methenyltetrahydrofolate cyclohydrolase: 5.
4. 10-Formyltetrahydrofolate => Tetrahydrofolate. Tetrahydrofolate + Formate + ATP <=> ADP + Orthophosphate + 10-Formyltetrahydrofolate (R00943, EC 6.3.4.3). Catalysed by formate--tetrahydrofolate ligase: Riean_0216.

[Lipoic acid biosynthesis, plants and bacteria, octanoyl-ACP => dihydrolipoyl-E2/H (module M00881, complete in this genome)]
1. Octanoyl-[acp] => [Lipoyl-carrier protein E2]-N6-octanoyl-L-lysine. Octanoyl-[acp] + Lipoyl-carrier protein E2 <=> [Lipoyl-carrier protein E2]-N6-octanoyl-L-lysine + Acyl-carrier protein (R12427, EC 2.3.1.181). Catalysed by lipoyl(octanoyl) transferase: Riean_0289.
2. [Lipoyl-carrier protein E2]-N6-octanoyl-L-lysine => Enzyme N6-(dihydrolipoyl)lysine. [Lipoyl-carrier protein E2]-N6-octanoyl-L-lysine + [Fe-S] cluster scaffold protein carrying a [4Fe-4S]2+ cluster + 2 S-Adenosyl-L-methionine + 2 Reduced [2Fe-2S] ferredoxin + 8 H+ <=> Enzyme N6-(dihydrolipoyl)lysine + [Fe-S] cluster scaffold protein + 2 Hydrogen sulfide + 4 Fe2+ + 2 L-Methionine + 2 5'-Deoxyadenosine + 2 Oxidized [2Fe-2S] ferredoxin (R12423, EC 2.8.1.8). Catalysed by lipoyl synthase: Riean_0541.
3. From the substrate of step 1: Octanoyl-[acp] => [Glycine cleavage system H]-N6-octanoyl-L-lysine. Octanoyl-[acp] + Glycine cleavage system H <=> [Glycine cleavage system H]-N6-octanoyl-L-lysine + Acyl-carrier protein (R12428, EC 2.3.1.181). Catalysed by lipoyl(octanoyl) transferase: Riean_0289.
4. [Glycine cleavage system H]-N6-octanoyl-L-lysine => Dihydrolipoylprotein. [Glycine cleavage system H]-N6-octanoyl-L-lysine + [Fe-S] cluster scaffold protein carrying a [4Fe-4S]2+ cluster + 2 S-Adenosyl-L-methionine + 2 Reduced [2Fe-2S] ferredoxin + 8 H+ <=> Dihydrolipoylprotein + [Fe-S] cluster scaffold protein + 2 Hydrogen sulfide + 4 Fe2+ + 2 L-Methionine + 2 5'-Deoxyadenosine + 2 Oxidized [2Fe-2S] ferredoxin (R12424, EC 2.8.1.8). Catalysed by lipoyl synthase: Riean_0541.

[Heme biosynthesis, plants and bacteria, glutamate => heme (module M00121, partly present)]
1. L-Glutamate => L-Glutamyl-tRNA(Glu). tRNA(Glu) + L-Glutamate + ATP <=> L-Glutamyl-tRNA(Glu) + Diphosphate + AMP (R05578, EC 6.1.1.24). Catalysed by nondiscriminating glutamyl-tRNA synthetase: Riean_0845.
2. L-Glutamyl-tRNA(Glu) => (S)-4-Amino-5-oxopentanoate. L-Glutamyl-tRNA(Glu) + NADPH + H+ <=> (S)-4-Amino-5-oxopentanoate + tRNA(Glu) + NADP+ (R04109, EC 1.2.1.70). Catalysed by glutamyl-tRNA reductase: Riean_1365.
3. (S)-4-Amino-5-oxopentanoate => 5-Aminolevulinate. 5-Aminolevulinate <=> (S)-4-Amino-5-oxopentanoate (R02272, EC 5.4.3.8). Catalysed by glutamate-1-semialdehyde 2,1-aminomutase: Riean_1718.
4. 5-Aminolevulinate => Porphobilinogen. 2 5-Aminolevulinate <=> Porphobilinogen + 2 H2O (R00036, EC 4.2.1.24). Catalysed by porphobilinogen synthase: Riean_0631.
5. Porphobilinogen => Hydroxymethylbilane. 4 Porphobilinogen + H2O <=> Hydroxymethylbilane + 4 Ammonia (R00084, EC 2.5.1.61). Catalysed by hydroxymethylbilane synthase: Riean_1364.
6. Hydroxymethylbilane => Uroporphyrinogen III. Hydroxymethylbilane <=> Uroporphyrinogen III + H2O (R03165, EC 4.2.1.75). Catalysed by uroporphyrinogen-III synthase: Riean_1209, Riean_1363.
7. Uroporphyrinogen III => Coproporphyrinogen III. Uroporphyrinogen III <=> Coproporphyrinogen III + 4 CO2 (R03197, EC 4.1.1.37). Catalysed by uroporphyrinogen decarboxylase: Riean_1362.
8. Coproporphyrinogen III => Protoporphyrinogen IX. Coproporphyrinogen III + 2 S-Adenosyl-L-methionine <=> Protoporphyrinogen IX + 2 CO2 + 2 L-Methionine + 2 5'-Deoxyadenosine (R06895, EC 1.3.98.3). Catalysed by oxygen-independent coproporphyrinogen III oxidase: Riean_0361.
9. Protoporphyrinogen IX => Protoporphyrin. Protoporphyrinogen IX + 3 Acceptor <=> Protoporphyrin + 3 Reduced acceptor (R12605, EC 1.3.99.-). Catalysed by protoporphyrinogen IX oxidase: Riean_0097.
10. Protoporphyrin => Heme. Protoporphyrin + Fe2+ <=> Heme + 2 H+ (R00310, EC 4.98.1.1). Catalysed by protoporphyrin/coproporphyrin ferrochelatase: Riean_1405.

[Riboflavin biosynthesis, plants and bacteria, GTP => riboflavin/FMN/FAD (module M00125, partly present)]
1. GTP => 2,5-Diamino-6-(5-phospho-D-ribosylamino)pyrimidin-4(3H)-one. GTP + 4 H2O <=> Formate + 2,5-Diamino-6-(5-phospho-D-ribosylamino)pyrimidin-4(3H)-one + 2 Orthophosphate (R00425, EC 3.5.4.25). Catalysed by GTP cyclohydrolase II: Riean_1455; 3,4-dihydroxy 2-butanone 4-phosphate synthase / GTP cyclohydrolase II: Riean_1568.
2. 2,5-Diamino-6-(5-phospho-D-ribosylamino)pyrimidin-4(3H)-one => 5-Amino-6-(5'-phosphoribosylamino)uracil. 2,5-Diamino-6-(5-phospho-D-ribosylamino)pyrimidin-4(3H)-one + H2O <=> 5-Amino-6-(5'-phosphoribosylamino)uracil + Ammonia (R03459, EC 3.5.4.26). Catalysed by diaminohydroxyphosphoribosylaminopyrimidine deaminase / 5-amino-6-(5-phosphoribosylamino)uracil reductase: Riean_1661.
3. 5-Amino-6-(5'-phosphoribosylamino)uracil => 5-Amino-6-(5'-phospho-D-ribitylamino)uracil. 5-Amino-6-(5'-phospho-D-ribitylamino)uracil + NADP+ <=> 5-Amino-6-(5'-phosphoribosylamino)uracil + NADPH + H+ (R03458, EC 1.1.1.193). Catalysed by diaminohydroxyphosphoribosylaminopyrimidine deaminase / 5-amino-6-(5-phosphoribosylamino)uracil reductase: Riean_1661.
4. 5-Amino-6-(5'-phospho-D-ribitylamino)uracil => 5-Amino-6-(1-D-ribitylamino)uracil. Reaction R07280. No gene is listed for this step.
5. New starting compound: D-Ribulose 5-phosphate => L-3,4-Dihydroxybutan-2-one 4-phosphate. D-Ribulose 5-phosphate <=> L-3,4-Dihydroxybutan-2-one 4-phosphate + Formate (R07281, EC 4.1.99.12). Catalysed by 3,4-dihydroxy 2-butanone 4-phosphate synthase / GTP cyclohydrolase II: Riean_1568.
6. 5-Amino-6-(1-D-ribitylamino)uracil + L-3,4-Dihydroxybutan-2-one 4-phosphate => 6,7-Dimethyl-8-(D-ribityl)lumazine. 5-Amino-6-(1-D-ribitylamino)uracil + L-3,4-Dihydroxybutan-2-one 4-phosphate <=> 6,7-Dimethyl-8-(D-ribityl)lumazine + 2 H2O + Orthophosphate (R04457, EC 2.5.1.78). Catalysed by 6,7-dimethyl-8-ribityllumazine synthase: Riean_1204.
7. 6,7-Dimethyl-8-(D-ribityl)lumazine => Riboflavin. 2 6,7-Dimethyl-8-(D-ribityl)lumazine <=> Riboflavin + 5-Amino-6-(1-D-ribitylamino)uracil (R00066, EC 2.5.1.9). Catalysed by riboflavin synthase: Riean_1004.
8. Riboflavin => FMN. ATP + Riboflavin <=> ADP + FMN (R00549, EC 2.7.1.26). Catalysed by riboflavin kinase / FMN adenylyltransferase: Riean_1704.
9. FMN => FAD. ATP + FMN <=> Diphosphate + FAD (R00161, EC 2.7.7.2). Catalysed by riboflavin kinase / FMN adenylyltransferase: Riean_1704.

[Menaquinone biosynthesis, chorismate (+ polyprenyl-PP) => menaquinol (module M00116, partly present)]
1. Chorismate <=> Isochorismate. Reaction R01717. No gene is listed for this step.
2. Isochorismate => 2-Succinyl-5-enolpyruvyl-6-hydroxy-3-cyclohexene-1-carboxylate. Isochorismate + 2-Oxoglutarate <=> 2-Succinyl-5-enolpyruvyl-6-hydroxy-3-cyclohexene-1-carboxylate + CO2 (R08165, EC 2.2.1.9). Catalysed by 2-succinyl-5-enolpyruvyl-6-hydroxy-3-cyclohexene-1-carboxylate synthase: Riean_1086.
3. 2-Succinyl-5-enolpyruvyl-6-hydroxy-3-cyclohexene-1-carboxylate => (1R,6R)-6-Hydroxy-2-succinylcyclohexa-2,4-diene-1-carboxylate. Reaction R08166. No gene is listed for this step.
4. (1R,6R)-6-Hydroxy-2-succinylcyclohexa-2,4-diene-1-carboxylate => 2-Succinylbenzoate. 2-Succinylbenzoate + H2O <=> (1R,6R)-6-Hydroxy-2-succinylcyclohexa-2,4-diene-1-carboxylate (R04031, EC 4.2.1.113). Catalysed by o-succinylbenzoate synthase: Riean_0617.
5. 2-Succinylbenzoate => 2-Succinylbenzoyl-CoA. ATP + 2-Succinylbenzoate + CoA <=> AMP + Diphosphate + 2-Succinylbenzoyl-CoA (R04030, EC 6.2.1.26). Catalysed by o-succinylbenzoate---CoA ligase: Riean_0699.
6. 2-Succinylbenzoyl-CoA => 1,4-Dihydroxy-2-naphthoyl-CoA. 2-Succinylbenzoyl-CoA <=> 1,4-Dihydroxy-2-naphthoyl-CoA + H2O (R07263, EC 4.1.3.36). Catalysed by naphthoate synthase: Riean_0298.
7. 1,4-Dihydroxy-2-naphthoyl-CoA => 1,4-Dihydroxy-2-naphthoate. 1,4-Dihydroxy-2-naphthoyl-CoA + H2O <=> 1,4-Dihydroxy-2-naphthoate + CoA (R07262, EC 3.1.2.28). Catalysed by 1,4-dihydroxy-2-naphthoyl-CoA hydrolase: Riean_1694.
8. 1,4-Dihydroxy-2-naphthoate + all-trans-Polyprenyl diphosphate => Demethylmenaquinol. all-trans-Polyprenyl diphosphate + 1,4-Dihydroxy-2-naphthoate <=> Demethylmenaquinol + Diphosphate + CO2 (R10757, EC 2.5.1.74). Catalysed by 1,4-dihydroxy-2-naphthoate polyprenyltransferase: Riean_0299.
9. Demethylmenaquinol => Menaquinol. Demethylmenaquinol + S-Adenosyl-L-methionine <=> Menaquinol + S-Adenosyl-L-homocysteine (R09736, EC 2.1.1.163). Catalysed by demethylmenaquinone methyltransferase / 2-methoxy-6-polyprenyl-1,4-benzoquinol methylase: Riean_0054.

[Pimeloyl-ACP biosynthesis, BioC-BioH pathway, malonyl-ACP => pimeloyl-ACP (module M00572, partly present)]
1. Malonyl-[acyl-carrier protein] => Malonyl-[acp] methyl ester. Reaction R09543. No gene is listed for this step.
2. Malonyl-[acp] methyl ester => 3-Ketoglutaryl-[acp] methyl ester. Malonyl-[acp] methyl ester + Malonyl-[acyl-carrier protein] <=> 3-Ketoglutaryl-[acp] methyl ester + CO2 + Acyl-carrier protein (R10115, EC 2.3.1.179). Catalysed by 3-oxoacyl-[acyl-carrier-protein] synthase II: Riean_0981.
3. 3-Ketoglutaryl-[acp] methyl ester => 3-Hydroxyglutaryl-[acp] methyl ester. 3-Ketoglutaryl-[acp] methyl ester + NADPH + H+ <=> 3-Hydroxyglutaryl-[acp] methyl ester + NADP+ (R10116, EC 1.1.1.100). Catalysed by 3-oxoacyl-[acyl-carrier protein] reductase: Riean_1164.
4. 3-Hydroxyglutaryl-[acp] methyl ester => Enoylglutaryl-[acp] methyl ester. Reaction R10117. No gene is listed for this step.
5. Enoylglutaryl-[acp] methyl ester => Glutaryl-[acp] methyl ester. Enoylglutaryl-[acp] methyl ester + NADPH + H+ <=> Glutaryl-[acp] methyl ester + NADP+ (R10118, EC 1.3.1.10). Catalysed by enoyl-[acyl-carrier protein] reductase I: Riean_0061.
6. Glutaryl-[acp] methyl ester => 3-Ketopimeloyl-[acp] methyl ester. Glutaryl-[acp] methyl ester + Malonyl-[acyl-carrier protein] <=> 3-Ketopimeloyl-[acp] methyl ester + CO2 + Acyl-carrier protein (R10119, EC 2.3.1.179). Catalysed by 3-oxoacyl-[acyl-carrier-protein] synthase II: Riean_0981.
7. 3-Ketopimeloyl-[acp] methyl ester => 3-Hydroxypimeloyl-[acp] methyl ester. 3-Ketopimeloyl-[acp] methyl ester + NADPH + H+ <=> 3-Hydroxypimeloyl-[acp] methyl ester + NADP+ (R10120, EC 1.1.1.100). Catalysed by 3-oxoacyl-[acyl-carrier protein] reductase: Riean_1164.
8. 3-Hydroxypimeloyl-[acp] methyl ester => Enoylpimeloyl-[acp] methyl ester. Reaction R10121. No gene is listed for this step.
9. Enoylpimeloyl-[acp] methyl ester => Pimeloyl-[acyl-carrier protein] methyl ester. Enoylpimeloyl-[acp] methyl ester + NADPH + H+ <=> Pimeloyl-[acyl-carrier protein] methyl ester + NADP+ (R10122, EC 1.3.1.10). Catalysed by enoyl-[acyl-carrier protein] reductase I: Riean_0061.
10. Pimeloyl-[acyl-carrier protein] methyl ester => Pimeloyl-[acyl-carrier protein]. Reaction R09725. No gene is listed for this step.

[Pantothenate biosynthesis, valine/L-aspartate => pantothenate (module M00119, partly present)]
1. L-Valine <=> 3-Methyl-2-oxobutanoic acid. L-Valine + 2-Oxoglutarate <=> 3-Methyl-2-oxobutanoic acid + L-Glutamate (R01214, EC 2.6.1.42). Catalysed by branched-chain amino acid aminotransferase: Riean_1708.
2. 3-Methyl-2-oxobutanoic acid => 2-Dehydropantoate. 5,10-Methylenetetrahydrofolate + 3-Methyl-2-oxobutanoic acid + H2O <=> Tetrahydrofolate + 2-Dehydropantoate (R01226, EC 2.1.2.11). Catalysed by 3-methyl-2-oxobutanoate hydroxymethyltransferase: Riean_1498.
3. 2-Dehydropantoate => (R)-Pantoate. Reaction R02472. No gene is listed for this step.
4. New starting compound: L-Aspartate => beta-Alanine. L-Aspartate <=> beta-Alanine + CO2 (R00489, EC 4.1.1.11). Catalysed by aspartate 1-decarboxylase: Riean_0528.
5. (R)-Pantoate + beta-Alanine => Pantothenate. ATP + (R)-Pantoate + beta-Alanine <=> AMP + Diphosphate + Pantothenate (R02473, EC 6.3.2.1). Catalysed by pantoate--beta-alanine ligase: Riean_1640.

[Further reactions]
  4-Amino-5-hydroxymethyl-2-methylpyrimidine diphosphate + 2-(2-Carboxy-4-methylthiazol-5-yl)ethyl phosphate => Thiamin monophosphate. 4-Amino-5-hydroxymethyl-2-methylpyrimidine diphosphate + 2-(2-Carboxy-4-methylthiazol-5-yl)ethyl phosphate <=> Thiamin monophosphate + Diphosphate + CO2 (R10712, EC 2.5.1.3). Catalysed by thiamine-phosphate pyrophosphorylase: Riean_0486.
  Thiamin monophosphate => Thiamin diphosphate. ATP + Thiamin monophosphate <=> ADP + Thiamin diphosphate (R00617, EC 2.7.4.16). Catalysed by thiamine-monophosphate kinase: Riean_1323.
  2-Methoxy-6-all-trans-polyprenyl-1,4-benzoquinol => 5-Methoxy-2-methyl-3-(all-trans-polyprenyl)benzene-1,4-diol. S-Adenosyl-L-methionine + 2-Methoxy-6-all-trans-polyprenyl-1,4-benzoquinol <=> S-Adenosyl-L-homocysteine + 5-Methoxy-2-methyl-3-(all-trans-polyprenyl)benzene-1,4-diol (R09737, EC 2.1.1.201). Catalysed by demethylmenaquinone methyltransferase / 2-methoxy-6-polyprenyl-1,4-benzoquinol methylase: Riean_0054.
  Cob(II)yrinate a,c diamide => Adenosyl cobyrinate a,c diamide. 2 ATP + 2 Cob(II)yrinate a,c diamide + [Reduced NADPH---hemoprotein reductase] <=> 2 Triphosphate + 2 Adenosyl cobyrinate a,c diamide + [Oxidized NADPH---hemoprotein reductase] (R12184, EC 2.5.1.17). Catalysed by cob(I)alamin adenosyltransferase: Riean_1698.
  Coproporphyrin III => Fe-coproporphyrin III. Fe-coproporphyrin III + 2 H+ <=> Coproporphyrin III + Fe2+ (R11329, EC 4.99.1.9). Catalysed by protoporphyrin/coproporphyrin ferrochelatase: Riean_1405.
  Nicotinate D-ribonucleotide => Deamino-NAD+. ATP + Nicotinate D-ribonucleotide <=> Diphosphate + Deamino-NAD+ (R03005, EC 2.7.7.18). Catalysed by nicotinate-nucleotide adenylyltransferase: Riean_0867.
  Deamino-NAD+ => NAD+. ATP + Deamino-NAD+ + Ammonia <=> AMP + Diphosphate + NAD+ (R00189, EC 6.3.1.5). Catalysed by NAD+ synthase: Riean_1623.
  D-Fructose 6-phosphate => D-Mannose 6-phosphate. D-Mannose 6-phosphate <=> D-Fructose 6-phosphate (R00772, EC 5.3.1.8). Catalysed by mannose-6-phosphate isomerase: Riean_0992.
  UDP-glucose => UDP-glucuronate. UDP-glucose + H2O + 2 NAD+ <=> UDP-glucuronate + 2 NADH + 2 H+ (R00286, EC 1.1.1.22). Catalysed by UDPglucose 6-dehydrogenase: Riean_1488.
  2-Oxo-3-hydroxy-4-phosphobutanoate <=> O-Phospho-4-hydroxy-L-threonine. O-Phospho-4-hydroxy-L-threonine + 2-Oxoglutarate <=> 2-Oxo-3-hydroxy-4-phosphobutanoate + L-Glutamate (R05085, EC 2.6.1.52). Catalysed by phosphoserine aminotransferase: Riean_0150.
  3-Amino-2-oxopropyl phosphate => Pyridoxine phosphate. 3-Amino-2-oxopropyl phosphate + 1-Deoxy-D-xylulose 5-phosphate <=> Pyridoxine phosphate + Orthophosphate + 2 H2O (R05838, EC 2.6.99.2). Catalysed by pyridoxine 5-phosphate synthase: Riean_0571.
  Pyridoxine phosphate => Pyridoxal phosphate. Pyridoxine phosphate + Oxygen <=> Hydrogen peroxide + Pyridoxal phosphate (R00278, EC 1.4.3.5). Catalysed by pyridoxamine 5'-phosphate oxidase: Riean_0531.
  Thiamin monophosphate => Thiamine. Thiamin monophosphate + H2O <=> Thiamine + Orthophosphate (R02135, EC 3.1.3.1). Catalysed by alkaline phosphatase: Riean_0546, Riean_1733.
  Thiamine => Thiamin diphosphate. ATP + Thiamine <=> AMP + Thiamin diphosphate (R00619, EC 2.7.6.2). Catalysed by thiamine pyrophosphokinase: Riean_1699.
  L-Glutamine => Carbamoyl phosphate. 2 ATP + L-Glutamine + HCO3- + H2O <=> 2 ADP + Orthophosphate + L-Glutamate + Carbamoyl phosphate (R00575, EC 6.3.5.5). Catalysed by carbamoyl-phosphate synthase large subunit: Riean_0443; carbamoyl-phosphate synthase small subunit: Riean_0446.
  Carbamoyl phosphate => N-Carbamoyl-L-aspartate. Carbamoyl phosphate + L-Aspartate <=> Orthophosphate + N-Carbamoyl-L-aspartate (R01397, EC 2.1.3.2). Catalysed by aspartate carbamoyltransferase catalytic subunit: Riean_0447.
  N-Carbamoyl-L-aspartate => (S)-Dihydroorotate. (S)-Dihydroorotate + H2O <=> N-Carbamoyl-L-aspartate (R01993, EC 3.5.2.3). Catalysed by dihydroorotase: Riean_0863.
  (S)-Dihydroorotate => Orotate. (S)-Dihydroorotate + Quinone <=> Orotate + Hydroquinone (R01868, EC 1.3.5.2). Catalysed by dihydroorotate dehydrogenase: Riean_1506.
  Orotate + 5-Phospho-alpha-D-ribose 1-diphosphate => Orotidine 5'-phosphate. Orotidine 5'-phosphate + Diphosphate <=> Orotate + 5-Phospho-alpha-D-ribose 1-diphosphate (R01870, EC 2.4.2.10). Catalysed by uridine monophosphate synthetase: Riean_0187.
  Orotidine 5'-phosphate => UMP. Orotidine 5'-phosphate <=> UMP + CO2 (R00965, EC 4.1.1.23). Catalysed by uridine monophosphate synthetase: Riean_0187.
  3-Aminopropanal => beta-Alanine. 3-Aminopropanal + NAD+ + H2O <=> beta-Alanine + NADH + H+ (R00904, EC 1.2.1.3). Catalysed by aldehyde dehydrogenase (NAD+): Riean_1036.
  8-Amino-7-(carboxyamino)nonanoate => Dethiobiotin. 8-Amino-7-(carboxyamino)nonanoate + ATP <=> Dethiobiotin + ADP + Orthophosphate (R12934, EC 6.3.3.3). Catalysed by dethiobiotin synthetase: Riean_1785.
  Chorismate => 4-Amino-4-deoxychorismate. Chorismate + L-Glutamine <=> 4-Amino-4-deoxychorismate + L-Glutamate (R01716, EC 2.6.1.85). Catalysed by para-aminobenzoate synthetase component I: Riean_1116.
  4-Amino-4-deoxychorismate => 4-Aminobenzoate. 4-Amino-4-deoxychorismate <=> 4-Aminobenzoate + Pyruvate (R05553, EC 4.1.3.38). Catalysed by 4-amino-4-deoxychorismate lyase: Riean_1117.
  GTP => 7,8-Dihydroneopterin 3'-triphosphate. GTP + H2O <=> 7,8-Dihydroneopterin 3'-triphosphate + Formate (R00424, EC 3.5.4.16). Catalysed by GTP cyclohydrolase IA: Riean_1435.
  7,8-Dihydroneopterin 3'-triphosphate => 6-Pyruvoyltetrahydropterin. 7,8-Dihydroneopterin 3'-triphosphate <=> 6-Pyruvoyltetrahydropterin + Triphosphate (R04286, EC 4.2.3.12). Catalysed by 6-pyruvoyltetrahydropterin/6-carboxytetrahydropterin synthase: Riean_0836.
  4-Methyl-5-(2-phosphooxyethyl)thiazole + 4-Amino-5-hydroxymethyl-2-methylpyrimidine diphosphate => Thiamin monophosphate. 4-Amino-5-hydroxymethyl-2-methylpyrimidine diphosphate + 4-Methyl-5-(2-phosphooxyethyl)thiazole <=> Diphosphate + Thiamin monophosphate (R03223, EC 2.5.1.3). Catalysed by thiamine-phosphate pyrophosphorylase: Riean_0486.
  NAD+ => NADP+. ATP + NAD+ <=> ADP + NADP+ (R00104, EC 2.7.1.23). Catalysed by NAD+ kinase: Riean_0928.
  Dihydrofolate <=> Folate. Dihydrofolate + NAD+ <=> Folate + NADH + H+ (R02235, EC 1.5.1.3). Catalysed by dihydrofolate reductase: Riean_0733.
  Folate => Tetrahydrofolate. Tetrahydrofolate + 2 NAD+ <=> Folate + 2 NADH + 2 H+ (R00937, EC 1.5.1.3). Catalysed by dihydrofolate reductase: Riean_0733.
  Tetrahydrofolate <=> THF-L-glutamate. ATP + Tetrahydrofolate + L-Glutamate <=> ADP + Orthophosphate + THF-L-glutamate (R00942, EC 6.3.2.17). Catalysed by dihydrofolate synthase / folylpolyglutamate synthase: Riean_1298.
  Folate => Tetrahydrofolate. Tetrahydrofolate + 2 NADP+ <=> Folate + 2 NADPH + 2 H+ (R00940, EC 1.5.1.3). Catalysed by dihydrofolate reductase: Riean_0733.
  Dihydrofolate <=> Folate. Dihydrofolate + NADP+ <=> Folate + NADPH + H+ (R02236, EC 1.5.1.3). Catalysed by dihydrofolate reductase: Riean_0733.
  UDP-glucuronate <=> UDP-D-galacturonate (R01385, EC 5.1.3.6). Catalysed by UDP-glucuronate 4-epimerase: Riean_1341.
  Enzyme N6-(dihydrolipoyl)lysine <=> Enzyme N6-(lipoyl)lysine. Enzyme N6-(dihydrolipoyl)lysine + NAD+ <=> Enzyme N6-(lipoyl)lysine + NADH + H+ (R07618, EC 1.8.1.4). Catalysed by dihydrolipoyl dehydrogenase: Riean_0476, Riean_0665.
  L-Methionine => S-Adenosyl-L-methionine. Orthophosphate + Diphosphate + S-Adenosyl-L-methionine <=> ATP + L-Methionine + H2O (R00177, EC 2.5.1.6). Catalysed by S-adenosylmethionine synthetase: Riean_1426.
  Nicotinamide => Nicotinate. Nicotinamide + H2O <=> Nicotinate + Ammonia (R01268, EC 3.5.1.19). Catalysed by nicotinamidase/pyrazinamidase: Riean_0353.
  Nicotinate => Nicotinate D-ribonucleotide. Nicotinate D-ribonucleotide + Diphosphate + ADP + Orthophosphate <=> Nicotinate + 5-Phospho-alpha-D-ribose 1-diphosphate + ATP + H2O + H+ (R01724, EC 6.3.4.21). Catalysed by nicotinate phosphoribosyltransferase: Riean_1385.
  Cob(I)alamin => Cobamide coenzyme. ATP + Cob(I)alamin <=> Triphosphate + Cobamide coenzyme (R01492, EC 2.5.1.17). Catalysed by cob(I)alamin adenosyltransferase: Riean_1698.
  3-(4-Hydroxyphenyl)pyruvate => Homogentisate. 3-(4-Hydroxyphenyl)pyruvate + Oxygen <=> Homogentisate + CO2 (R02521, EC 1.13.11.27). Catalysed by 4-hydroxyphenylpyruvate dioxygenase: Riean_0661.
  L-Cysteine => [Enzyme]-S-sulfanylcysteine. [Enzyme]-cysteine + L-Cysteine <=> [Enzyme]-S-sulfanylcysteine + L-Alanine (R07460, EC 2.8.1.7). Catalysed by cysteine desulfurase: Riean_0480.
  7,8-Dihydrobiopterin => Tetrahydrobiopterin. Tetrahydrobiopterin + NADP+ <=> 7,8-Dihydrobiopterin + NADPH + H+ (R11765, EC 1.5.1.3). Catalysed by dihydrofolate reductase: Riean_0733.
  THF-polyglutamate <=> THF-polyglutamate. ATP + THF-polyglutamate(n) + L-Glutamate <=> ADP + Orthophosphate + THF-polyglutamate(n+1) (R04241, EC 6.3.2.17). Catalysed by dihydrofolate synthase / folylpolyglutamate synthase: Riean_1298.

[Modules complete in this genome]
  Tetrahydrofolate biosynthesis, GTP => THF (M00126)
  Adenine ribonucleotide biosynthesis, IMP => ADP,ATP (M00049)
  Pyrimidine ribonucleotide biosynthesis, UMP => UDP/UTP,CDP/CTP (M00052)
  C1-unit interconversion, prokaryotes (M00140)
  Coenzyme A biosynthesis, pantothenate => CoA (M00120)
  Biotin biosynthesis, pimeloyl-ACP/CoA => biotin (M00123)
  Lipoic acid biosynthesis, plants and bacteria, octanoyl-ACP => dihydrolipoyl-E2/H (M00881)
